A KEGG organism pathway
Organism: Alteromonas sp. BL110 (Prokaryotes > Bacteria > other Gammaproteobacteria > Alteromonas)
Genes are placed on KEGG's reference pathway by orthology. The organism may not use every step.
Only part of this genome's gene assignments is listed here.

[Reaction sequence 1 (genes listed for only part of it)]
1) D-Glucose 1-phosphate => dTDP-glucose. Reaction R02328.
2) dTDP-glucose => dTDP-4-oxo-6-deoxy-D-glucose. dTDP-glucose <=> dTDP-4-oxo-6-deoxy-D-glucose + H2O (R06513, EC 4.2.1.46). Catalysed by dTDP-glucose 4,6-dehydratase: rfbB (D1814_10175).
3) dTDP-4-oxo-6-deoxy-D-glucose => dTDP-4-dehydro-beta-L-rhamnose. Reaction R06514.
4) dTDP-4-dehydro-beta-L-rhamnose => dTDP-L-rhamnose. dTDP-L-rhamnose + NADP+ <=> dTDP-4-dehydro-beta-L-rhamnose + NADPH + H+ (R02777, EC 1.1.1.133). Catalysed by dTDP-4-dehydrorhamnose reductase: rfbD (D1814_10170).

Name of this pathway: Polyketide sugar unit biosynthesis - Alteromonas sp. BL110
KEGG pathway alta00523
Class: Metabolism > Metabolism of terpenoids and polyketides

[Modules complete in this genome]
  dTDP-L-Rha biosynthesis, Glc-1P => dTDP-L-Rha (M00793)
